Sulfur metabolism - Bradyrhizobium sp. Ash2021
KEGG pathway braa00920
Organism: Bradyrhizobium sp. Ash2021 (Prokaryotes > Bacteria > Alphaproteobacteria > Bradyrhizobium)
Derived from the reference map by orthology, which does not show that the pathway is active here.
Only part of this genome's gene assignments is listed here.
Class: Metabolism > Energy metabolism

Assimilatory sulfate reduction, sulfate => H2S (module M00176, complete in this genome):
1) Sulfate <=> Adenylyl sulfate. ATP + Sulfate <=> Diphosphate + Adenylyl sulfate (R00529, EC 2.7.7.4). Catalysed by bifunctional enzyme CysN/CysC: cysC (NL528_40670); sulfate adenylyltransferase subunit 2: NL528_40665.
2) Adenylyl sulfate => 3'-Phosphoadenylyl sulfate. ATP + Adenylyl sulfate <=> ADP + 3'-Phosphoadenylyl sulfate (R00509, EC 2.7.1.25). Catalysed by bifunctional enzyme CysN/CysC: cysC.
3) 3'-Phosphoadenylyl sulfate => Sulfite. Thioredoxin + 3'-Phosphoadenylyl sulfate <=> Thioredoxin disulfide + Sulfite + Adenosine 3',5'-bisphosphate (R02021, EC 1.8.4.8). Catalysed by phosphoadenosine phosphosulfate reductase: NL528_40640.
4) Sulfite <=> Hydrogen sulfide. Hydrogen sulfide + 3 NADP+ + 3 H2O <=> Sulfite + 3 NADPH + 3 H+ (R00858, EC 1.8.1.2). Catalysed by sulfite reductase (NADPH) flavoprotein alpha-component: NL528_23090; sulfite reductase (NADPH) hemoprotein beta-component: NL528_40650.

Cysteine biosynthesis, serine => cysteine (module M00021, complete in this genome):
1) L-Serine => O-Acetyl-L-serine. L-Serine + Acetyl-CoA <=> O-Acetyl-L-serine + CoA (R00586, EC 2.3.1.30). Catalysed by serine O-acetyltransferase: cysE (NL528_28770), NL528_40110.
2) O-Acetyl-L-serine + Hydrogen sulfide => L-Cysteine. O-Acetyl-L-serine + Hydrogen sulfide <=> L-Cysteine + Acetate (R00897, EC 2.5.1.47). Catalysed by cysteine synthase: NL528_22200, cysK (NL528_22540).

Dimethylsulfoniopropionate (DMSP) degradation, demethylation pathway, DMSP => methanethiol (module M00990, partly present):
1) S,S-Dimethyl-beta-propiothetin => 3-(Methylthio)propanoate. Reaction R10333.
2) 3-(Methylthio)propanoate => 3-(Methylthio)propanoyl-CoA. ATP + 3-(Methylthio)propanoate + CoA <=> AMP + Diphosphate + 3-(Methylthio)propanoyl-CoA (R10820, EC 6.2.1.44). Catalysed by 3-(methylthio)propionyl---CoA ligase: NL528_13650, NL528_24285.
3) 3-(Methylthio)propanoyl-CoA => 3-(Methylthio)acryloyl-CoA. 3-(Methylthio)propanoyl-CoA + Acceptor <=> 3-(Methylthio)acryloyl-CoA + Reduced acceptor (R11130, EC 1.3.99.41). Catalysed by 3-(methylsulfanyl)propanoyl-CoA dehydrogenase: NL528_04825, NL528_13880.
4) 3-(Methylthio)acryloyl-CoA => Methanethiol + Acetaldehyde. 3-(Methylthio)acryloyl-CoA + 2 H2O <=> Acetaldehyde + Methanethiol + CoA + CO2 (R10936, EC 4.2.1.155). Catalysed by (methylthio)acryloyl-CoA hydratase: NL528_41125.

Further reactions:
* Thiosulfate => Tetrathionate. 2 Thiosulfate + 2 Ferricytochrome c <=> Tetrathionate + 2 Ferrocytochrome c (R00029, EC 1.8.2.2). Catalysed by thiosulfate dehydrogenase: NL528_39470.
* Thiosulfate => Sulfate. Thiosulfate + 5 H2O + 8 Ferricytochrome c <=> 2 Sulfate + 8 Ferrocytochrome c + 10 H+ (R10151). Catalysed by L-cysteine S-thiosulfotransferase: soxA (NL528_03850), soxA (NL528_15020); L-cysteine S-thiosulfotransferase: soxX (NL528_03865), soxX (NL528_15035); S-sulfosulfanyl-L-cysteine sulfohydrolase: soxB (NL528_03840); sulfane dehydrogenase subunit SoxC: soxC (NL528_04575), soxC (NL528_38280); sulfur-oxidizing protein SoxZ: soxZ (NL528_03855), soxZ (NL528_15025); S-disulfanyl-L-cysteine oxidoreductase SoxD: NL528_04580, NL528_38275.
* Hydrogen sulfide => Sulfur. Hydrogen sulfide + 2 Ferricytochrome c <=> Sulfur + 2 Ferrocytochrome c + 2 H+ (R09499, EC 1.8.2.3). Catalysed by sulfide dehydrogenase [flavocytochrome c] flavoprotein chain: NL528_15040.
* 3'-Phosphoadenylyl sulfate => Adenylyl sulfate. 3'-Phosphoadenylyl sulfate + H2O <=> Adenylyl sulfate + Orthophosphate (R00508, EC 3.1.3.7). Catalysed by 3'(2'), 5'-bisphosphate nucleotidase: NL528_38140.
* Sulfite => Sulfate. Sulfite + H2O + 2 Ferricytochrome c <=> Sulfate + 2 Ferrocytochrome c + 2 H+ (R00528, EC 1.8.2.1). Catalysed by sulfite dehydrogenase (cytochrome) subunit B: NL528_22795; sulfite dehydrogenase (cytochrome) subunit A: NL528_22790, NL528_38385.
* O-Succinyl-L-homoserine + Hydrogen sulfide => Succinate + L-Homocysteine. O-Succinyl-L-homoserine + Hydrogen sulfide <=> L-Homocysteine + Succinate (R01288, EC 2.5.1.-). Catalysed by O-succinylhomoserine sulfhydrylase: NL528_04290.
* Methanethiol => Hydrogen sulfide. Methanethiol + Oxygen + H2O <=> Hydrogen sulfide + Formaldehyde + Hydrogen peroxide (R01851, EC 1.8.3.4). Catalysed by methanethiol oxidase: NL528_14975.
* Methanethiol => Dimethyl sulfide. S-Adenosyl-L-methionine + Methanethiol <=> S-Adenosyl-L-homocysteine + Dimethyl sulfide (R11546, EC 2.1.1.334). Catalysed by methanethiol S-methyltransferase: NL528_33255.
* Thiosulfate => Sulfite. Thiosulfate + Cyanide ion <=> Sulfite + Thiocyanate (R01931, EC 2.8.1.1). Catalysed by thiosulfate/3-mercaptopyruvate sulfurtransferase: NL528_30175, sseA (NL528_35470), NL528_44165.
* L-Homoserine => O-Succinyl-L-homoserine. Succinyl-CoA + L-Homoserine <=> CoA + O-Succinyl-L-homoserine (R01777, EC 2.3.1.46). Catalysed by homoserine O-acetyltransferase/O-succinyltransferase: NL528_00115, NL528_07195, NL528_09165, NL528_17615, NL528_35380.
* Alkanesulfonate => Sulfite. Alkanesulfonate + Reduced FMN + Oxygen <=> Aldehyde + FMN + Sulfite + H2O (R07210, EC 1.14.14.5). Catalysed by alkanesulfonate monooxygenase: NL528_14545, NL528_44485.
* Dimethyl sulfone => Methanesulfonic acid. Dimethyl sulfone + 2 Reduced FMN + 2 Oxygen <=> Methanesulfonic acid + Formaldehyde + 2 FMN + 2 H2O (R10203, EC 1.14.14.35). Catalysed by dimethylsulfone monooxygenase: NL528_19200.
* Methanesulfonic acid => Sulfite. Methanesulfonic acid + Reduced FMN + Oxygen <=> FMN + Sulfite + H2O + Formaldehyde (R10206, EC 1.14.14.34, 1.14.14.5). Catalysed by alkanesulfonate monooxygenase: NL528_14545, NL528_44485.

Other genes on the map:
* NL528_40620: sulfate ABC transporter ATP-binding protein [K02045; EC 7.3.2.3]
* cysT (NL528_40630): sulfate/thiosulfate transport system permease protein [K02046]
* NL528_02570: ABC transporter ATP-binding protein [K15555; EC 7.6.2.14]
* NL528_17340: ABC transporter ATP-binding protein [K15555; EC 7.6.2.14]
* NL528_21570: ABC transporter ATP-binding protein [K15555; EC 7.6.2.14]
* NL528_32005: ABC transporter ATP-binding protein [K15555; EC 7.6.2.14]
* NL528_33135: ABC transporter ATP-binding protein [K15555; EC 7.6.2.14]
* NL528_34345: ABC transporter ATP-binding protein [K15555; EC 7.6.2.14]

Modules complete in this genome:
* Cysteine biosynthesis, serine => cysteine (M00021)
* Assimilatory sulfate reduction, sulfate => H2S (M00176)
* Sulfur oxidation, SOX system, thiosulfate => sulfate (M00595)
